A KEGG organism pathway
Organism: Cyanobacterium endosymbiont of Rhopalodia gibberula (Prokaryotes > Bacteria > Cyanobacteriota > unclassified Cyanobacteria)
Projected from a reference pathway through KEGG orthologs, so not all of it need apply to this organism.

[Reaction sequence 1]
(1) Acetyl-[acyl-carrier protein] + Malonyl-[acyl-carrier protein] => Acetoacetyl-[acp]. Acetyl-[acyl-carrier protein] + Malonyl-[acyl-carrier protein] <=> Acetoacetyl-[acp] + CO2 + Acyl-carrier protein (R04355, EC 2.3.1.179). Catalysed by 3-oxoacyl-[acyl-carrier-protein] synthase II: fabF (RGRSB_1270).
(2) Acetoacetyl-[acp] => (3R)-3-Hydroxybutanoyl-[acyl-carrier protein]. (3R)-3-Hydroxybutanoyl-[acyl-carrier protein] + NADP+ <=> Acetoacetyl-[acp] + NADPH + H+ (R04533, EC 1.1.1.100). Catalysed by 3-oxoacyl-[acyl-carrier protein] reductase: fabG (RGRSB_1103).
(3) (3R)-3-Hydroxybutanoyl-[acyl-carrier protein] => But-2-enoyl-[acyl-carrier protein]. (3R)-3-Hydroxybutanoyl-[acyl-carrier protein] <=> But-2-enoyl-[acyl-carrier protein] + H2O (R04428, EC 4.2.1.59). Catalysed by 3-hydroxyacyl-[acyl-carrier-protein] dehydratase: fabZ (RGRSB_0538).
(4) But-2-enoyl-[acyl-carrier protein] => Butyryl-[acp]. Butyryl-[acp] + NAD+ <=> But-2-enoyl-[acyl-carrier protein] + NADH + H+ (R04429, EC 1.3.1.9). Catalysed by enoyl-[acyl-carrier protein] reductase I: fabI (RGRSB_1138). Alternatively: Butyryl-[acp] + NADP+ <=> But-2-enoyl-[acyl-carrier protein] + NADPH + H+ (R04430, EC 1.3.1.10). Catalysed by enoyl-[acyl-carrier protein] reductase I: fabI.
(5) Butyryl-[acp] + Malonyl-[acyl-carrier protein] => 3-Oxohexanoyl-[acp]. Butyryl-[acp] + Malonyl-[acyl-carrier protein] <=> 3-Oxohexanoyl-[acp] + CO2 + Acyl-carrier protein (R04952, EC 2.3.1.179). Catalysed by 3-oxoacyl-[acyl-carrier-protein] synthase II: fabF.
(6) 3-Oxohexanoyl-[acp] => (3R)-3-Hydroxyhexanoyl-[acyl-carrier protein]. (3R)-3-Hydroxyhexanoyl-[acyl-carrier protein] + NADP+ <=> 3-Oxohexanoyl-[acp] + NADPH + H+ (R04953, EC 1.1.1.100). Catalysed by 3-oxoacyl-[acyl-carrier protein] reductase: fabG.
(7) (3R)-3-Hydroxyhexanoyl-[acyl-carrier protein] => trans-Hex-2-enoyl-[acp]. (3R)-3-Hydroxyhexanoyl-[acyl-carrier protein] <=> trans-Hex-2-enoyl-[acp] + H2O (R04954, EC 4.2.1.59). Catalysed by 3-hydroxyacyl-[acyl-carrier-protein] dehydratase: fabZ.
(8) trans-Hex-2-enoyl-[acp] => Hexanoyl-[acp]. Hexanoyl-[acp] + NAD+ <=> trans-Hex-2-enoyl-[acp] + NADH + H+ (R04955, EC 1.3.1.9). Catalysed by enoyl-[acyl-carrier protein] reductase I: fabI. Alternatively: Hexanoyl-[acp] + NADP+ <=> trans-Hex-2-enoyl-[acp] + NADPH + H+ (R04956, EC 1.3.1.10). Catalysed by enoyl-[acyl-carrier protein] reductase I: fabI.
(9) Hexanoyl-[acp] + Malonyl-[acyl-carrier protein] => 3-Oxooctanoyl-[acp]. Hexanoyl-[acp] + Malonyl-[acyl-carrier protein] <=> 3-Oxooctanoyl-[acp] + CO2 + Acyl-carrier protein (R04957, EC 2.3.1.179). Catalysed by 3-oxoacyl-[acyl-carrier-protein] synthase II: fabF.
(10) 3-Oxooctanoyl-[acp] => (3R)-3-Hydroxyoctanoyl-[acyl-carrier protein]. (3R)-3-Hydroxyoctanoyl-[acyl-carrier protein] + NADP+ <=> 3-Oxooctanoyl-[acp] + NADPH + H+ (R04536, EC 1.1.1.100). Catalysed by 3-oxoacyl-[acyl-carrier protein] reductase: fabG.
(11) (3R)-3-Hydroxyoctanoyl-[acyl-carrier protein] => trans-Oct-2-enoyl-[acp]. (3R)-3-Hydroxyoctanoyl-[acyl-carrier protein] <=> trans-Oct-2-enoyl-[acp] + H2O (R04537, EC 4.2.1.59). Catalysed by 3-hydroxyacyl-[acyl-carrier-protein] dehydratase: fabZ.
(12) trans-Oct-2-enoyl-[acp] => Octanoyl-[acp]. Octanoyl-[acp] + NAD+ <=> trans-Oct-2-enoyl-[acp] + NADH + H+ (R04958, EC 1.3.1.9). Catalysed by enoyl-[acyl-carrier protein] reductase I: fabI. Alternatively: Octanoyl-[acp] + NADP+ <=> trans-Oct-2-enoyl-[acp] + NADPH + H+ (R04959, EC 1.3.1.10). Catalysed by enoyl-[acyl-carrier protein] reductase I: fabI.
(13) Octanoyl-[acp] + Malonyl-[acyl-carrier protein] => 3-Oxodecanoyl-[acp]. Octanoyl-[acp] + Malonyl-[acyl-carrier protein] <=> 3-Oxodecanoyl-[acp] + CO2 + Acyl-carrier protein (R04960, EC 2.3.1.179). Catalysed by 3-oxoacyl-[acyl-carrier-protein] synthase II: fabF.
(14) 3-Oxodecanoyl-[acp] => (3R)-3-Hydroxydecanoyl-[acyl-carrier protein]. (3R)-3-Hydroxydecanoyl-[acyl-carrier protein] + NADP+ <=> 3-Oxodecanoyl-[acp] + NADPH (R04534, EC 1.1.1.100). Catalysed by 3-oxoacyl-[acyl-carrier protein] reductase: fabG.
(15) (3R)-3-Hydroxydecanoyl-[acyl-carrier protein] => trans-Dec-2-enoyl-[acp]. (3R)-3-Hydroxydecanoyl-[acyl-carrier protein] <=> trans-Dec-2-enoyl-[acp] + H2O (R04535, EC 4.2.1.59). Catalysed by 3-hydroxyacyl-[acyl-carrier-protein] dehydratase: fabZ.
(16) trans-Dec-2-enoyl-[acp] => Decanoyl-[acp]. Decanoyl-[acp] + NAD+ <=> trans-Dec-2-enoyl-[acp] + NADH + H+ (R04961, EC 1.3.1.9). Catalysed by enoyl-[acyl-carrier protein] reductase I: fabI. Alternatively: Decanoyl-[acp] + NADP+ <=> trans-Dec-2-enoyl-[acp] + NADPH + H+ (R04962, EC 1.3.1.10). Catalysed by enoyl-[acyl-carrier protein] reductase I: fabI.
(17) Decanoyl-[acp] + Malonyl-[acyl-carrier protein] => 3-Oxododecanoyl-[acp]. Decanoyl-[acp] + Malonyl-[acyl-carrier protein] <=> 3-Oxododecanoyl-[acp] + CO2 + Acyl-carrier protein (R04963, EC 2.3.1.179). Catalysed by 3-oxoacyl-[acyl-carrier-protein] synthase II: fabF.
(18) 3-Oxododecanoyl-[acp] => (3R)-3-Hydroxydodecanoyl-[acyl-carrier protein]. (3R)-3-Hydroxydodecanoyl-[acyl-carrier protein] + NADP+ <=> 3-Oxododecanoyl-[acp] + NADPH + H+ (R04964, EC 1.1.1.100). Catalysed by 3-oxoacyl-[acyl-carrier protein] reductase: fabG.
(19) (3R)-3-Hydroxydodecanoyl-[acyl-carrier protein] => trans-Dodec-2-enoyl-[acp]. (3R)-3-Hydroxydodecanoyl-[acyl-carrier protein] <=> trans-Dodec-2-enoyl-[acp] + H2O (R04965, EC 4.2.1.59). Catalysed by 3-hydroxyacyl-[acyl-carrier-protein] dehydratase: fabZ.
(20) trans-Dodec-2-enoyl-[acp] => Dodecanoyl-[acyl-carrier protein]. Dodecanoyl-[acyl-carrier protein] + NAD+ <=> trans-Dodec-2-enoyl-[acp] + NADH + H+ (R04724, EC 1.3.1.9). Catalysed by enoyl-[acyl-carrier protein] reductase I: fabI. Alternatively: Dodecanoyl-[acyl-carrier protein] + NADP+ <=> trans-Dodec-2-enoyl-[acp] + NADPH + H+ (R04725, EC 1.3.1.10). Catalysed by enoyl-[acyl-carrier protein] reductase I: fabI.
(21) Dodecanoyl-[acyl-carrier protein] + Malonyl-[acyl-carrier protein] => 3-Oxotetradecanoyl-[acp]. Dodecanoyl-[acyl-carrier protein] + Malonyl-[acyl-carrier protein] <=> 3-Oxotetradecanoyl-[acp] + CO2 + Acyl-carrier protein (R04726, EC 2.3.1.179). Catalysed by 3-oxoacyl-[acyl-carrier-protein] synthase II: fabF.
(22) 3-Oxotetradecanoyl-[acp] => (3R)-3-Hydroxytetradecanoyl-[acyl-carrier protein]. (3R)-3-Hydroxytetradecanoyl-[acyl-carrier protein] + NADP+ <=> 3-Oxotetradecanoyl-[acp] + NADPH + H+ (R04566, EC 1.1.1.100). Catalysed by 3-oxoacyl-[acyl-carrier protein] reductase: fabG.
(23) (3R)-3-Hydroxytetradecanoyl-[acyl-carrier protein] => trans-Tetradec-2-enoyl-[acp]. (3R)-3-Hydroxytetradecanoyl-[acyl-carrier protein] <=> trans-Tetradec-2-enoyl-[acp] + H2O (R04568, EC 4.2.1.59). Catalysed by 3-hydroxyacyl-[acyl-carrier-protein] dehydratase: fabZ.
(24) trans-Tetradec-2-enoyl-[acp] => Tetradecanoyl-[acp]. Tetradecanoyl-[acp] + NAD+ <=> trans-Tetradec-2-enoyl-[acp] + NADH + H+ (R04966, EC 1.3.1.9). Catalysed by enoyl-[acyl-carrier protein] reductase I: fabI. Alternatively: Tetradecanoyl-[acp] + NADP+ <=> trans-Tetradec-2-enoyl-[acp] + NADPH + H+ (R04967, EC 1.3.1.10). Catalysed by enoyl-[acyl-carrier protein] reductase I: fabI.
(25) Tetradecanoyl-[acp] + Malonyl-[acyl-carrier protein] => 3-Oxohexadecanoyl-[acp]. Tetradecanoyl-[acp] + Malonyl-[acyl-carrier protein] <=> 3-Oxohexadecanoyl-[acp] + CO2 + Acyl-carrier protein (R04968, EC 2.3.1.179). Catalysed by 3-oxoacyl-[acyl-carrier-protein] synthase II: fabF.
(26) 3-Oxohexadecanoyl-[acp] => (3R)-3-Hydroxypalmitoyl-[acyl-carrier protein]. (3R)-3-Hydroxypalmitoyl-[acyl-carrier protein] + NADP+ <=> 3-Oxohexadecanoyl-[acp] + NADPH + H+ (R04543, EC 1.1.1.100). Catalysed by 3-oxoacyl-[acyl-carrier protein] reductase: fabG.
(27) (3R)-3-Hydroxypalmitoyl-[acyl-carrier protein] => trans-Hexadec-2-enoyl-[acp]. (3R)-3-Hydroxypalmitoyl-[acyl-carrier protein] <=> trans-Hexadec-2-enoyl-[acp] + H2O (R04544, EC 4.2.1.59). Catalysed by 3-hydroxyacyl-[acyl-carrier-protein] dehydratase: fabZ.
(28) trans-Hexadec-2-enoyl-[acp] => Hexadecanoyl-[acp]. Hexadecanoyl-[acp] + NAD+ <=> trans-Hexadec-2-enoyl-[acp] + NADH + H+ (R04969, EC 1.3.1.9). Catalysed by enoyl-[acyl-carrier protein] reductase I: fabI. Alternatively: Hexadecanoyl-[acp] + NADP+ <=> trans-Hexadec-2-enoyl-[acp] + NADPH + H+ (R04970, EC 1.3.1.10). Catalysed by enoyl-[acyl-carrier protein] reductase I: fabI.

[Reaction sequence 2 (genes listed for only part of it)]
(1) Acetyl-CoA => Malonyl-CoA. ATP + Acetyl-CoA + HCO3- <=> ADP + Orthophosphate + Malonyl-CoA (R00742, EC 6.4.1.2). Catalysed by acetyl-CoA carboxylase, biotin carboxylase subunit: accC (RGRSB_0940); acetyl-CoA carboxylase carboxyl transferase subunit alpha: accA (RGRSB_1294); acetyl-CoA carboxylase carboxyl transferase subunit beta: accD (RGRSB_1703); acetyl-CoA carboxylase biotin carboxyl carrier protein: accB (RGRSB_1184).
(2) Malonyl-CoA => Malonyl-[acyl-carrier protein]. Malonyl-CoA + Acyl-carrier protein <=> CoA + Malonyl-[acyl-carrier protein] (R01626, EC 2.3.1.39). Catalysed by [acyl-carrier-protein] S-malonyltransferase: fabD (RGRSB_1727).
(3) From the substrate of step 1: Acetyl-CoA => Acetyl-[acyl-carrier protein]. Reaction R01624. No gene is listed for this step.
(4) Acetyl-[acyl-carrier protein] + Malonyl-[acyl-carrier protein] => Acetoacetyl-[acp]. Reaction R04355 (fabF), as in step 1 of reaction sequence 1.
* Alternative to steps 3-4: Acetyl-CoA + Malonyl-[acyl-carrier protein] => Acetoacetyl-[acp]. Acetyl-CoA + Malonyl-[acyl-carrier protein] <=> Acetoacetyl-[acp] + CoA + CO2 (R10707, EC 2.3.1.180). Catalysed by 3-oxoacyl-[acyl-carrier-protein] synthase III: fabH (RGRSB_1726).

[Further reactions]
* Hexadecanoic acid => Palmitoyl-CoA. ATP + Hexadecanoic acid + CoA <=> AMP + Palmitoyl-CoA + Diphosphate (R01280, EC 6.2.1.3). Catalysed by long-chain-fatty-acid---CoA ligase: fadD (RGRSB_0704).
* Hexadecanoyl-[acp] => 3-Oxostearoyl-[acp]. Hexadecanoyl-[acp] + Malonyl-[acyl-carrier protein] <=> 3-Oxostearoyl-[acp] + Acyl-carrier protein + CO2 (R07762, EC 2.3.1.179). Catalysed by 3-oxoacyl-[acyl-carrier-protein] synthase II: fabF.
* 3-Oxostearoyl-[acp] => (3R)-3-Hydroxyoctadecanoyl-[acyl-carrier protein]. 3-Oxostearoyl-[acp] + NADPH + H+ <=> (3R)-3-Hydroxyoctadecanoyl-[acyl-carrier protein] + NADP+ (R07763, EC 1.1.1.100). Catalysed by 3-oxoacyl-[acyl-carrier protein] reductase: fabG.
* (3R)-3-Hydroxyoctadecanoyl-[acyl-carrier protein] => (2E)-Octadecenoyl-[acp]. (3R)-3-Hydroxyoctadecanoyl-[acyl-carrier protein] <=> (2E)-Octadecenoyl-[acp] + H2O (R07764, EC 2.3.1.-, 4.2.1.-). Catalysed by 3-hydroxyacyl-[acyl-carrier-protein] dehydratase: fabZ.
* (2E)-Octadecenoyl-[acp] => Octadecanoyl-[acyl-carrier protein]. (2E)-Octadecenoyl-[acp] + NADH + H+ <=> Octadecanoyl-[acyl-carrier protein] + NAD+ (R07765, EC 1.3.1.9). Catalysed by enoyl-[acyl-carrier protein] reductase I: fabI.

This pathway is Fatty acid metabolism - Cyanobacterium endosymbiont of Rhopalodia gibberula.
KEGG pathway cer01212
Class: Pathway map

[Modules complete in this genome]
* beta-Oxidation, acyl-CoA synthesis (M00086)
* Fatty acid biosynthesis, initiation (M00082)
* Fatty acid biosynthesis, elongation (M00083)
